A KEGG organism pathway
Organism: Brevundimonas sp. SGAir0440 (Prokaryotes > Bacteria > Alphaproteobacteria > Brevundimonas)
Genes are placed on KEGG's reference pathway by orthology. The organism may not use every step.

Reaction sequence 1:
1) Pantothenate => D-4'-Phosphopantothenate. ATP + Pantothenate <=> ADP + D-4'-Phosphopantothenate (R03018, EC 2.7.1.33). Catalysed by type III pantothenate kinase: E7T10_09190.
2) D-4'-Phosphopantothenate => (R)-4'-Phosphopantothenoyl-L-cysteine. CTP + D-4'-Phosphopantothenate + L-Cysteine <=> CMP + Diphosphate + (R)-4'-Phosphopantothenoyl-L-cysteine (R04231, EC 6.3.2.5). Catalysed by phosphopantothenoylcysteine decarboxylase / phosphopantothenate---cysteine ligase: coaBC (E7T10_01855).
3) (R)-4'-Phosphopantothenoyl-L-cysteine => Pantetheine 4'-phosphate. (R)-4'-Phosphopantothenoyl-L-cysteine <=> Pantetheine 4'-phosphate + CO2 (R03269, EC 4.1.1.36). Catalysed by phosphopantothenoylcysteine decarboxylase / phosphopantothenate---cysteine ligase: coaBC.
4) Pantetheine 4'-phosphate <=> Dephospho-CoA. ATP + Pantetheine 4'-phosphate <=> Diphosphate + Dephospho-CoA (R03035, EC 2.7.7.3). Catalysed by pantetheine-phosphate adenylyltransferase: coaD (E7T10_12495).
5) Dephospho-CoA => CoA. ATP + Dephospho-CoA <=> ADP + CoA (R00130, EC 2.7.1.24). Catalysed by dephospho-CoA kinase: E7T10_01675.

Reaction sequence 2 (genes listed for only part of it):
1) L-Valine <=> 3-Methyl-2-oxobutanoic acid. L-Valine + 2-Oxoglutarate <=> 3-Methyl-2-oxobutanoic acid + L-Glutamate (R01214, EC 2.6.1.42). Catalysed by branched-chain amino acid aminotransferase: E7T10_05985.
2) 3-Methyl-2-oxobutanoic acid => 2-Dehydropantoate. 5,10-Methylenetetrahydrofolate + 3-Methyl-2-oxobutanoic acid + H2O <=> Tetrahydrofolate + 2-Dehydropantoate (R01226, EC 2.1.2.11). Catalysed by 3-methyl-2-oxobutanoate hydroxymethyltransferase: panB (E7T10_11580).
3) 2-Dehydropantoate <=> (R)-Pantoate. Reaction R02472. No gene is listed for this step.
4) New starting compound: L-Aspartate => beta-Alanine. L-Aspartate <=> beta-Alanine + CO2 (R00489, EC 4.1.1.11). Catalysed by aspartate 1-decarboxylase: E7T10_13620.
5) (R)-Pantoate + beta-Alanine => Pantothenate. ATP + (R)-Pantoate + beta-Alanine <=> AMP + Diphosphate + Pantothenate (R02473, EC 6.3.2.1). Catalysed by pantoate--beta-alanine ligase: E7T10_08695.

Further reactions:
* Pantetheine 4'-phosphate <=> Dephospho-CoA. Dephospho-CoA + H2O <=> Pantetheine 4'-phosphate + AMP (R03036, EC 3.6.1.9). Catalysed by nucleoside triphosphate diphosphatase: mazG (E7T10_10215).
* CoA + Apo-[acyl-carrier protein] => Acyl-carrier protein + Adenosine 3',5'-bisphosphate. CoA + Apo-[acyl-carrier protein] <=> Adenosine 3',5'-bisphosphate + Acyl-carrier protein (R01625, EC 2.7.8.7). Catalysed by holo-[acyl-carrier protein] synthase: E7T10_09850.
* Pyruvate => (S)-2-Acetolactate. (S)-2-Acetolactate + CO2 <=> 2 Pyruvate (R00226, EC 2.2.1.6). Catalysed by acetolactate synthase I/II/III large subunit: E7T10_05785; acetolactate synthase II small subunit: E7T10_05790.
* (S)-2-Acetolactate => (R)-2,3-Dihydroxy-3-methylbutanoate. (R)-2,3-Dihydroxy-3-methylbutanoate + NADP+ <=> (S)-2-Acetolactate + NADPH + H+ (R04439, EC 1.1.1.86). Catalysed by ketol-acid reductoisomerase: ilvC (E7T10_05780), ilvC (E7T10_09985).
* (R)-2,3-Dihydroxy-3-methylbutanoate => 3-Methyl-2-oxobutanoic acid. (R)-2,3-Dihydroxy-3-methylbutanoate <=> 3-Methyl-2-oxobutanoic acid + H2O (R04441, EC 4.2.1.9). Catalysed by dihydroxy-acid dehydratase: E7T10_05775.
* Pantetheine => Pantetheine 4'-phosphate. ATP + Pantetheine <=> ADP + Pantetheine 4'-phosphate (R02971, EC 2.7.1.33). Catalysed by type III pantothenate kinase: E7T10_09190.
* N-((R)-Pantothenoyl)-L-cysteine => (R)-4'-Phosphopantothenoyl-L-cysteine. ATP + N-((R)-Pantothenoyl)-L-cysteine <=> ADP + (R)-4'-Phosphopantothenoyl-L-cysteine (R04391, EC 2.7.1.33). Catalysed by type III pantothenate kinase: E7T10_09190.

Name of this pathway: Pantothenate and CoA biosynthesis - Brevundimonas sp. SGAir0440
KEGG pathway brev00770
Class: Metabolism > Metabolism of cofactors and vitamins

Modules complete in this genome:
* Valine/isoleucine biosynthesis, pyruvate => valine / 2-oxobutanoate => isoleucine (M00019)
* Coenzyme A biosynthesis, pantothenate => CoA (M00120)
